One subsystem of 47886.11 (emmamglass/ProbioticsAndWomensHealth), a genome-scale metabolic model of Pseudomonas luteola: 27 reactions and 48 genes.
The model file names no subsystems; reactions are grouped by the subsystem or pathway that their identifiers have in BiGG, VMH, KEGG or MetaCyc, so a group may be only a fragment of its pathway.
The model names genes by KEGG entries, such as pmr:PMI1528. These are probably homologs, not this organism's own genes.

reaction | equation | compartment | EC | gene rule | PMID
Ribokinase | D-Ribose + ATP <-> ribose-5-phosphate + ADP + H+ | cytosol | 2.7.1.15 | pmr:PMI1528 or plul:FOB45_08520 or plul:FOB45_11725 or pao:Pat9b_0005 or sera:Ser39006_000710 | -
5-phosphoribose pyrophosphorylase | ATP + ribose-5-phosphate <-> AMP + H+ + PRPP | cytosol | 2.7.6.1 | plul:FOB45_08870 | -
5-phosphoribose isomerase | ribose-5-phosphate <-> D-Ribulose5-phosphate | cytosol | 5.3.1.6 | dfg:B0537_15720 or pcay:FRD00_24375 or plul:FOB45_22080 | -
Phosphogluconate Dehydrogenase (Decarboxylating) | NADP + 6-Phospho-D-gluconate <-> D-Ribulose5-phosphate + NADPH + CO2 | cytosol | 1.1.1.351, 1.1.1.44 | mkr:MKOR_00050 or mara:D0851_02220 or snu:SPNA45_01674 or plul:FOB45_08720 | -
Erythrose-4-Phosphate Epimerase | D-Ribulose5-phosphate <-> D-Xylulose5-phosphate | cytosol | 5.1.3.1 | plul:FOB45_07185 | -
Transketolase | D-Xylulose5-phosphate + alpha-D-Ribose 5-phosphate <-> Glyceraldehyde3-phosphate + Sedoheptulose7-phosphate | cytosol | 2.2.1.1 | plul:FOB45_26535 or plul:FOB45_08730 | -
Transaldolase | Sedoheptulose7-phosphate + Glyceraldehyde3-phosphate <-> D-Erythrose4-phosphate + D-fructose-6-phosphate | cytosol | 2.2.1.2 | plul:FOB45_12650 or plul:FOB45_08725 | -
D-Fructose 6-phosphate:D-glyceraldehyde-3-phosphate glycolaldehyde transferase | D-Xylulose5-phosphate + D-Erythrose4-phosphate <-> Glyceraldehyde3-phosphate + 6-O-phosphonato-beta-D-fructofuranose | cytosol | 2.2.1.1 | plul:FOB45_26535 or plul:FOB45_08730 | -
2-Dehydro-3-Deoxy-D-Gluconate-6-Phosphate D-Glyceraldehyde-3-Phosphate-Lyase | 2-Keto-3-deoxy-6-phosphogluconate <-> Pyruvate + Glyceraldehyde3-phosphate | cytosol | 4.1.2.-, 4.1.2.14 | plul:FOB45_14790 | -
Deoxyribokinase | deoxyribose-5-phosphate + ADP + H+ <-> Thyminose + ATP | cytosol | 2.7.1.15 | pmr:PMI1528 or plul:FOB45_08520 or plul:FOB45_11725 or pao:Pat9b_0005 or sera:Ser39006_000710 | -
Phosphoglucomutase | Ribose 1-phosphate <-> alpha-D-Ribose 5-phosphate | cytosol | 5.4.2.2, 5.4.2.7 | plul:FOB45_24710 or salx:SALLE_v1c03860 | -
D-glucose:ubiquinone oxidoreductase | Q + ALPHA-D-GLUCOSE <-> Gluconolactone + QH2 | cytosol | 1.1.5.2 | psl:Psta_2310 or hma:pNG7073 or plul:FOB45_13445 | -
D-Glucono-1,5-lactone lactonohydrolase | H2O + Gluconolactone <-> GLCN + H+ | cytosol | 3.1.1.17 | plul:FOB45_08595 or plul:FOB45_08305 | -
D-Gluconate:(acceptor) 2-oxidoreductase | FAD + GLCN <-> 2-Dehydro-D-gluconate + FADH2 | cytosol | 1.1.99.3 | plul:FOB45_11880 or plul:FOB45_23860 or plul:FOB45_23855 | -
ATP:2-dehydro-D-gluconate 6-phosphate | ATP + 2-Dehydro-D-gluconate <-> 6-Phospho-2-dehydro-D-gluconate + ADP + H+ | cytosol | 2.7.1.13 | plul:FOB45_19900 | -
6-phospho-D-gluconate:NADP+ 2-oxidoreductase | NADP + 6-Phospho-D-gluconate <-> NADPH + H+ + 6-Phospho-2-dehydro-D-gluconate | cytosol | 1.1.1.43 | plul:FOB45_19910 | -
6-Phospho-2-dehydro-D-gluconate:NAD+ 2-oxidoreductase | NAD + 6-Phospho-D-gluconate <-> 6-Phospho-2-dehydro-D-gluconate + NADH + H+ | cytosol | 1.1.1.43 | plul:FOB45_19910 | -
D-Gluconate:Nadp+ 2-Oxidoreductase | NADP + GLCN <-> 2-Dehydro-D-gluconate + NADPH + H+ | cytosol | 1.1.1.215 | sva:SVA_3386 or plul:FOB45_10120 | -
Gluconokinase | ATP + GLCN <-> 6-Phospho-D-gluconate + ADP + H+ | cytosol | 2.7.1.12 | aae:aq_1484 or plul:FOB45_21175 or plul:FOB45_07860 | -
6-Phosphogluconolactonase | H2O + 6-phospho-D-glucono-1-5-lactone <-> H+ + 6-Phospho-D-gluconate | cytosol | 3.1.1.31 | plul:FOB45_25020 or plul:FOB45_14785 | -
6-Phospho-D-gluconate hydro-lyase(2-dehydro-3-deoxy-6-phospho-D-gluconate-forming) | 6-Phospho-D-gluconate -> H2O + 2-Dehydro-3-deoxy-D-galactonate 6-phosphate | cytosol | 4.2.1.12 | plul:FOB45_14715 | -
ATP:2-dehydro-3-deoxy-D-gluconate 6-phosphotransferase | ATP + 2-keto-3-deoxygluconate <-> ADP + H+ + 2-Dehydro-3-deoxy-D-galactonate 6-phosphate | cytosol | 2.7.1.45 | plul:FOB45_15555 or llp:GH975_03455 or pse:NH8B_4087 | -
beta-D-Glucose:NADP+ 1-oxoreductase | NADP + beta-D-Glucose <-> NADPH + H+ + Gluconolactone | cytosol | 1.1.1.119, 1.1.1.47 | add:HUW48_19375 or exu:ESP131_03505 or plul:FOB45_21290 | -
beta-D-Glucose:NAD+ 1-oxoreductase | NAD + beta-D-Glucose <-> NADH + H+ + Gluconolactone | cytosol | 1.1.1.118, 1.1.1.47 | add:HUW48_19375 or exu:ESP131_03505 or plul:FOB45_21290 | -
6-phosphoglucose dehydrogenase | beta-D-Glucose 6-phosphate + NADP <-> 6-phospho-D-glucono-1-5-lactone + NADPH + H+ | cytosol | 1.1.1.49 | plul:FOB45_14780 | -
ATP:(R)-glycerate 2-phosphotransferase | ATP + Glycerate <-> ADP + H+ + 2-Phospho-D-glycerate | cytosol | 2.7.1.-, 2.7.1.165, 2.7.1.31 | plul:FOB45_12165 | -
2-amino-2-deoxy-D-gluconate ammonia-lyase | Glucosaminate -> NH3 + 2-keto-3-deoxygluconate | cytosol | 4.3.1.9 | plul:FOB45_09070 | -

Genes: plul:FOB45_15555, llp:GH975_03455, pse:NH8B_4087, pmr:PMI1528, plul:FOB45_08520, plul:FOB45_11725, pao:Pat9b_0005, sera:Ser39006_000710, plul:FOB45_11880, plul:FOB45_23860, plul:FOB45_23855, aae:aq_1484, plul:FOB45_21175, plul:FOB45_07860, mkr:MKOR_00050, mara:D0851_02220, snu:SPNA45_01674, plul:FOB45_08720, plul:FOB45_24710, salx:SALLE_v1c03860, plul:FOB45_12650, plul:FOB45_08725, psl:Psta_2310, hma:pNG7073, plul:FOB45_13445, plul:FOB45_14780, plul:FOB45_26535, plul:FOB45_08730, plul:FOB45_14790, plul:FOB45_08595, plul:FOB45_08305, plul:FOB45_08870, plul:FOB45_12165, dfg:B0537_15720, pcay:FRD00_24375, plul:FOB45_22080, add:HUW48_19375, exu:ESP131_03505, plul:FOB45_21290, plul:FOB45_19900, plul:FOB45_25020, plul:FOB45_14785, plul:FOB45_07185, sva:SVA_3386, plul:FOB45_10120, plul:FOB45_19910, plul:FOB45_14715, plul:FOB45_09070

Subsystem: Pentose phosphate pathway